Carbon fixation pathways in prokaryotes - Pseudomonas putida H8234
KEGG pathway pput00720
Organism: Pseudomonas putida H8234 (Prokaryotes > Bacteria > other Gammaproteobacteria > Pseudomonas)
The steps and any description are KEGG's general ones. This genome's genes are matched to them by orthology.
Class: Metabolism > Energy metabolism

Reductive citrate cycle (Arnon-Buchanan cycle) (module M00173, partly present):
1) Acetyl-CoA => Pyruvate. Reaction R01196 or R10866. No gene is listed for this step.
2) Pyruvate => Phosphoenolpyruvate. ATP + Pyruvate + H2O <=> AMP + Phosphoenolpyruvate + Orthophosphate (R00199, EC 2.7.9.2). Catalysed by pyruvate, water dikinase: L483_07655.
3) Phosphoenolpyruvate => Oxaloacetate. Orthophosphate + Oxaloacetate <=> H2O + Phosphoenolpyruvate + CO2 (R00345, EC 4.1.1.31). Catalysed by phosphoenolpyruvate carboxylase: L483_05390.
  Alternative to steps 2-3: Pyruvate => Oxaloacetate. ATP + Pyruvate + HCO3- <=> ADP + Orthophosphate + Oxaloacetate (R00344, EC 6.4.1.1). Catalysed by pyruvate carboxylase subunit A: L483_31870; pyruvate carboxylase subunit B: L483_31865.
4) Oxaloacetate => (S)-Malate. (S)-Malate + NAD+ <=> Oxaloacetate + NADH + H+ (R00342, EC 1.1.1.37). Catalysed by malate dehydrogenase: L483_03370.
5) (S)-Malate <=> Fumarate. (S)-Malate <=> Fumarate + H2O (R01082, EC 4.2.1.2). Catalysed by fumarate hydratase, class I: L483_26670; fumarate hydratase, class II: L483_04595, fumC (L483_06300).
6) Fumarate <=> Succinate. Quinone + Succinate <=> Hydroquinone + Fumarate (R02164, EC 1.3.5.1). Catalysed by succinate dehydrogenase flavoprotein subunit: sdhA (L483_23290); succinate dehydrogenase iron-sulfur subunit: sdhB (L483_23285); succinate dehydrogenase cytochrome b subunit: L483_14840, L483_23300; succinate dehydrogenase membrane anchor subunit: L483_23295.
7) Succinate => Succinyl-CoA. ATP + Succinate + CoA <=> ADP + Orthophosphate + Succinyl-CoA (R00405, EC 6.2.1.5). Catalysed by succinyl-CoA synthetase alpha subunit: L483_23260; succinyl-CoA synthetase beta subunit: sucC (L483_23265).
8) Succinyl-CoA => 2-Oxoglutarate. Reaction R01197. No gene is listed for this step.
9) 2-Oxoglutarate => Isocitrate. Isocitrate + NADP+ <=> 2-Oxoglutarate + CO2 + NADPH + H+ (R00267, EC 1.1.1.42). Catalysed by isocitrate dehydrogenase: L483_22465, L483_22470.
10) Isocitrate => cis-Aconitate. Isocitrate <=> cis-Aconitate + H2O (R01900, EC 4.2.1.3). Catalysed by aconitate hydratase 2 / 2-methylisocitrate dehydratase: L483_09455; aconitate hydratase A / 2-methylisocitrate dehydratase: L483_07805.
11) cis-Aconitate => Citrate. Citrate <=> cis-Aconitate + H2O (R01325, EC 4.2.1.3). Catalysed by aconitate hydratase 2 / 2-methylisocitrate dehydratase: L483_09455; aconitate hydratase A / 2-methylisocitrate dehydratase: L483_07805.
12) Citrate => (3S)-Citryl-CoA. Reaction R01322. No gene is listed for this step.
13) (3S)-Citryl-CoA => Oxaloacetate + Acetyl-CoA. Reaction R00354. No gene is listed for this step.

Further reactions:
  Acetyl-CoA => Malonyl-CoA. ATP + Acetyl-CoA + HCO3- <=> ADP + Orthophosphate + Malonyl-CoA (R00742, EC 6.4.1.2). Catalysed by acetyl-CoA carboxylase, biotin carboxylase subunit: L483_02920; acetyl-CoA carboxylase carboxyl transferase subunit alpha: L483_05620; acetyl-CoA carboxylase carboxyl transferase subunit beta: L483_07300; acetyl-CoA carboxylase biotin carboxyl carrier protein: L483_02925.
  Acetoacetyl-CoA => Acetyl-CoA. 2 Acetyl-CoA <=> CoA + Acetoacetyl-CoA (R00238, EC 2.3.1.9). Catalysed by acetyl-CoA C-acetyltransferase: L483_03045, L483_08875, L483_19645, L483_20040, L483_27675.
  10-Formyltetrahydrofolate => 5,10-Methenyltetrahydrofolate. 5,10-Methenyltetrahydrofolate + H2O <=> 10-Formyltetrahydrofolate + H+ (R01655, EC 3.5.4.9). Catalysed by methylenetetrahydrofolate dehydrogenase (NADP+) / methenyltetrahydrofolate cyclohydrolase: L483_09235, L483_16960, L483_19865.
  5,10-Methenyltetrahydrofolate => 5,10-Methylenetetrahydrofolate. 5,10-Methylenetetrahydrofolate + NADP+ <=> 5,10-Methenyltetrahydrofolate + NADPH (R01220, EC 1.5.1.5). Catalysed by methylenetetrahydrofolate dehydrogenase (NADP+) / methenyltetrahydrofolate cyclohydrolase: L483_09235, L483_16960, L483_19865.
  5,10-Methylenetetrahydrofolate => 5-Methyltetrahydrofolate. 5-Methyltetrahydrofolate + NAD+ <=> 5,10-Methylenetetrahydrofolate + NADH + H+ (R07168, EC 1.5.1.54). Catalysed by methylenetetrahydrofolate reductase (NADH): L483_27685, L483_30035.
  Acetyl-CoA <=> Acetyl phosphate. Acetyl-CoA + Orthophosphate <=> CoA + Acetyl phosphate (R00230, EC 2.3.1.8). Catalysed by phosphate acetyltransferase: L483_03915.
  Acetate => Acetyl-CoA. ATP + Acetate + CoA <=> AMP + Diphosphate + Acetyl-CoA (R00235, EC 6.2.1.1). Catalysed by acetyl-CoA synthetase: L483_08865, L483_24510, L483_28065.
